One carbon pool by folate in Rhodotorula toruloides NP11
Subsystem of Rhodosporidium toruloides-GEM_v1.3.0 (ranaabarghout/kinGEMs), a genome-scale metabolic model of Rhodotorula toruloides NP11. It holds 26 reactions and 18 genes.
The model file names no subsystems; reactions are grouped by the subsystem or pathway that their identifiers have in BiGG, VMH, KEGG or MetaCyc, so a group may be only a fragment of its pathway.

reaction | equation | compartment | EC | gene rule | PMID
5-formethyltetrahydrofolate cyclo-ligase | 5-formyltetrahydrofolic acid + ATP => 5,10-methenyl-THF + ADP + phosphate | cytoplasm | 6.3.3.2 | RHTO_04964 | -
methenyltetrahydrofolate cyclohydrolase | 5,10-methenyl-THF + H2O => 10-formyl-THF + H+ | cytoplasm | 1.5.1.5, 3.5.4.9, 6.3.4.3 | RHTO_02988 | -
glycinamide ribotide transformylase | 10-formyl-THF + 5-phospho-ribosyl-glycineamide => 5'-phosphoribosyl-N-formylglycineamide + H+ + THF | cytoplasm | 2.1.2.2 | RHTO_01888 | -
formate-tetrahydrofolate ligase | ATP + formate + THF => 10-formyl-THF + ADP + phosphate | cytoplasm | 1.5.1.5, 3.5.4.9, 6.3.4.3 | RHTO_02988 | -
phosphoribosylaminoimidazolecarboxamide formyltransferase | 10-formyl-THF + AICAR => phosphoribosyl-formamido-carboxamide + THF | cytoplasm | 2.1.2.3, 3.5.4.10 | RHTO_04819 | -
inosine monophosphate cyclohydrolase | phosphoribosyl-formamido-carboxamide => H2O + IMP | cytoplasm | 2.1.2.3, 3.5.4.10 | RHTO_04819 | -
glycine hydroxymethyltransferase | L-serine + THF => 5,10-methylenetetrahydrofolate + H2O + L-glycine | cytoplasm | 2.1.2.1 | RHTO_04131 | -
5,10-methylenetetrahydrofolate reductase (NADPH) | 5,10-methylenetetrahydrofolate + 2 H+ + NADPH => 5-methyltetrahydrofolate + NADP(+) | cytoplasm | 1.5.1.20 | RHTO_03105 or RHTO_04196 | -
methylenetetrahydrofolate dehydrogenase (NADP) | 5,10-methylenetetrahydrofolate + NADP(+) => 5,10-methenyl-THF + NADPH | cytoplasm | 1.5.1.5, 3.5.4.9, 6.3.4.3 | RHTO_02988 | -
methylenetetrahydrofolate dehydrogenase (NAD) | 5,10-methylenetetrahydrofolate + NAD => 5,10-methenyl-THF + NADH | cytoplasm | 1.5.1.15 | RHTO_05024 | -
thymidylate synthase | 5,10-methylenetetrahydrofolate + dUMP => dihydrofolic acid + dTMP | cytoplasm | 2.1.1.45 | RHTO_07482 or RHTO_07483 | -
dihydrofolate reductase | dihydrofolic acid + H+ + NADPH => NADP(+) + THF | cytoplasm | 1.5.1.3 | RHTO_02268 | -
dihydrofolate reductase | dihydrofolic acid + H+ + NADPH => NADP(+) + THF | mitochondrion | 1.5.1.3 | RHTO_02268 | -
methylenetetrahydrofolate dehydrogenase (NADP) | 5,10-methylenetetrahydrofolate + NADP(+) => 5,10-methenyl-THF + NADPH | mitochondrion | 1.5.1.5, 3.5.4.9, 6.3.4.3 | RHTO_02988 | -
methenyltetrahydrifikate cyclohydrolase | 5,10-methenyl-THF + H2O => 10-formyl-THF + H+ | mitochondrion | 1.5.1.5, 3.5.4.9, 6.3.4.3 | RHTO_02988 | -
tetrahydrofolate aminomethyltransferase | 5,10-methenyl-THF + H2O => 5-formyltetrahydrofolic acid + H+ | mitochondrion | 1.4.4.2, 1.8.1.4, 2.1.2.10 | RHTO_02808 and RHTO_01709 and RHTO_07893 and RHTO_06925 | -
5-formethyltetrahydrofolate cyclo-ligase | 5-formyltetrahydrofolic acid + ATP => 5,10-methenyl-THF + ADP + phosphate | mitochondrion | - | RHTO_04964 | -
formate-tetrahydrofolate ligase | ATP + formate + THF => 10-formyl-THF + ADP + phosphate | mitochondrion | 1.5.1.5, 3.5.4.9, 6.3.4.3 | RHTO_02988 | -
glycine cleavage system | L-glycine + NAD + THF => 5,10-methylenetetrahydrofolate + ammonium + CO2 + NADH | mitochondrion | 1.4.4.2, 1.8.1.4, 2.1.2.10 | RHTO_02808 and RHTO_01709 and RHTO_07893 and RHTO_06925 | -
glycine hydroxymethyltransferase | L-serine + THF => 5,10-methylenetetrahydrofolate + H2O + L-glycine | mitochondrion | 2.1.2.1 | RHTO_04131 | -
glycine-cleavage complex (lipoamide) | H+ + L-glycine + lipoamide => CO2 + S(8)-aminomethyldihydrolipoamide | mitochondrion | 1.4.4.2, 1.8.1.4, 2.1.2.10 | RHTO_02808 and RHTO_01709 and RHTO_07893 and RHTO_06925 | -
glycine-cleavage system (lipoamide) | S(8)-aminomethyldihydrolipoamide + THF => 5,10-methylenetetrahydrofolate + ammonium + dihydrolipoamide | mitochondrion | 1.4.4.2, 1.8.1.4, 2.1.2.10 | RHTO_02808 and RHTO_01709 and RHTO_07893 and RHTO_06925 | -
glycine-cleavage complex (lipoamide) | dihydrolipoamide + NAD => H+ + lipoamide + NADH | mitochondrion | 1.2.4.2, 1.4.4.2, 1.8.1.4, 2.1.2.10, 2.3.1.61 | (RHTO_02312 and RHTO_07893 and RHTO_04225) or (RHTO_02312 and RHTO_07893 and RHTO_07860) or (RHTO_02808 and RHTO_01709 and RHTO_07893 and RHTO_06925) or RHTO_07860 | -
glycine-cleavage complex (lipoylprotein) | H+ + L-glycine + lipoylprotein => CO2 + S(8)-aminomethyldihydrolipoylprotein | mitochondrion | 1.4.4.2, 1.8.1.4, 2.1.2.10 | RHTO_02808 and RHTO_01709 and RHTO_07893 and RHTO_06925 | -
glycine-cleavage complex (lipoylprotein) | S(8)-aminomethyldihydrolipoylprotein + THF => 5,10-methylenetetrahydrofolate + ammonium + dihydrolipoylprotein | mitochondrion | 1.4.4.2, 1.8.1.4, 2.1.2.10 | RHTO_02808 and RHTO_01709 and RHTO_07893 and RHTO_06925 | -
glycine-cleavage complex (lipoylprotein) | dihydrolipoylprotein + NAD => H+ + lipoylprotein + NADH | mitochondrion | 1.4.4.2, 1.8.1.4, 2.1.2.10 | RHTO_02808 and RHTO_01709 and RHTO_07893 and RHTO_06925 | -

Genes: RHTO_03105, RHTO_04196, RHTO_04964, RHTO_02268, RHTO_02988, RHTO_01888, RHTO_02808, RHTO_01709, RHTO_07893, RHTO_06925, RHTO_04131, RHTO_02312, RHTO_04225, RHTO_07860, RHTO_04819, RHTO_05024, RHTO_07482, RHTO_07483